Exchange/demand reaction in Streptococcus agalactiae CCUG 49072
Subsystem of AGORA2 Streptococcus agalactiae CCUG 49072, a genome-scale metabolic model of Streptococcus agalactiae CCUG 49072, version 2.01. It holds 481 reactions and 122 genes.

1. Demand for ATP, Cytosolic (DM_atp_c_)
   ATP + H2O → ADP + H+ + phosphate  (cytosol)

2. DNA replication (dreplication)
   → DNA replication  (cytosol)
   Genes: SAG0077_RS112805 and (dnaA or SAG0077_RS119910) and (SAG0077_RS111480 or gyrB or QOR44_RS03030) and (WP_000734872.1 or SAG0077_RS118365) and SAG0077_RS114795 and SAG0077_RS120040 and (SAG0077_RS114025 or WP_000246611.1) and unknown gene and (SAG0077_RS112115 or WP_001152975.1) and SAG0077_RS113110 and (WP_000221690.1 or SAG0077_RS117660) and SAG0077_RS119915 and SAG0077_RS112605 and SAG0077_RS117535 and SAG0077_RS114695 and (SAG0077_RS113770 or SAG0077_RS112210) and SAG0077_RS114790 and (SAG0077_RS117655 or QOR44_RS07790) and (WP_000609586.1 or SAG0077_RS117125) and SAG0077_RS117750 and unknown gene and SAG0077_RS116400 and SAG0077_RS112505

3. Protein biosynthesis (pbiosynthesis)
   → Protein biosynthesis  (cytosol)
   Genes: SAG0077_RS119720 and SAG0077_RS111820 and SAG0077_RS120135 and SAG0077_RS111840 and SAG0077_RS112165 and SAG0077_RS113710 and SAG0077_RS117130 and SAG0077_RS111825 and SAG0077_RS115985 and SAG0077_RS119230 and SAG0077_RS111785 and SAG0077_RS117970 and SAG0077_RS117315 and SAG0077_RS111760 and SAG0077_RS111860 and SAG0077_RS118710 and (SAG0077_RS111815 or SAG0077_RS116845) and SAG0077_RS111865 and SAG0077_RS116770 and SAG0077_RS116765 and SAG0077_RS118960 and SAG0077_RS111870 and SAG0077_RS119485 and SAG0077_RS111850 and SAG0077_RS118355 and SAG0077_RS118985 and SAG0077_RS111795 and SAG0077_RS119225 and SAG0077_RS118980 and SAG0077_RS111830 and SAG0077_RS111750 and SAG0077_RS112400 and SAG0077_RS116185 and SAG0077_RS120330 and SAG0077_RS112695 and SAG0077_RS117120 and SAG0077_RS118995 and SAG0077_RS118650 and SAG0077_RS111835 and SAG0077_RS112985 and SAG0077_RS113715 and SAG0077_RS118585 and SAG0077_RS115430 and (WP_000282854.1 or SAG0077_RS119960) and unknown gene and SAG0077_RS111875 and SAG0077_RS110750 and SAG0077_RS115460 and SAG0077_RS118590 and SAG0077_RS117320 and SAG0077_RS111800 and SAG0077_RS111810 and SAG0077_RS117310 and SAG0077_RS118660 and SAG0077_RS111855 and SAG0077_RS111390 and SAG0077_RS119705 and SAG0077_RS116650 and (fmt or SAG0077_RS116405) and SAG0077_RS115385 and SAG0077_RS115090 and SAG0077_RS111885 and SAG0077_RS119255 and SAG0077_RS119280 and SAG0077_RS111845 and SAG0077_RS117820 and unknown gene and SAG0077_RS116175 and SAG0077_RS118990 and SAG0077_RS119855 and SAG0077_RS113175 and SAG0077_RS111790 and SAG0077_RS111880 and SAG0077_RS111805 and SAG0077_RS115165 and SAG0077_RS112410 and SAG0077_RS111765

4. RNA transcription (rtranscription)
   → RNA transcription  (cytosol)
   Genes: SAG0077_RS113135 and SAG0077_RS113530 and SAG0077_RS113130 and SAG0077_RS118740 and SAG0077_RS113115 and unknown genes and SAG0077_RS115870 and (rpoD or SAG0077_RS118370) and SAG0077_RS111755 and (SAG0077_RS115730 or WP_000754611.1) and SAG0077_RS119470 and SAG0077_RS119475

Boundary reactions, cytosol, leaves the system: 5-deoxyribose; 5-Methylthio-D-ribose; Hydroquinone; Sodium; Biotin; 5-Deoxyadenosine; teichuronic acid (GlcA + GalNac, 45 repeating unit).

Boundary reactions, cytosol, both ways: 4,5-dihydroxy-2,3-pentanedione; Produced biomass; Peptidoglycan polymer (n-1 subunits); Sulfur.

Boundary reactions, extracellular space, both ways: 1-hydroxy S-ibuprofen; 1-hydroxy S-ibuprofen-glucuronide; 1-OH-midazolam-glucuronide; 1-OH-midazolam; meso-2,6-Diaminoheptanedioate; 2-hydroxy-atorvastatin-acid / ortho-hydroxy-atorvastatin acid; 2-hydroxy-atorvastatin-acyl-glucuronide; 2-hydroxy-atorvastatin-lactone / ortho-hydroxy-atorvastatin lactone; 2-hydroxy-atorvastatin-lactone-glucuronide; 2-hydroxy-S-ibuprofen; 2-hydroxy S-ibuprofen-glucuronide; 2-Hydroxycarbamazepine; 2-Hydroxy Carbamazepine Glucuronide; 2-Hydroxymetronidazole; 2-Hydroxymetronidazole Glucuronide; 3-hydroxy S-ibuprofen; 3-hydroxy S-ibuprofen-glucuronide; 3-methoxy-acetaminophen; 3-Hydroxycarbamazepine; 3-Hydroxy Carbamazepine Glucuronide; 3-Hydroxydesloratadine; 3-Hydroxydesloratadine Glucuronide; 3-Hydroxy N-Desethylamiodarone (3-Hydroxy_MDEA) (M8); 3-Hydroxy N-Desethylamiodarone Glucuronide (3-Hydroxy_MDEA_Glc) (M15); 3-Hydroxymorphinan; 3-Hydroxymorphinan O-Glucuronide; 4-Amino-5-hydroxymethyl-2-methylpyrimidine; 4-Dehydroxytempol; 4-Dehydroxytempol 1-O-Glucuronide; 4-OH-midazolam-glucuronide; 4-Hydroxydiclofenac; 4-Hydroxydiclofenac Glucuronide; 4-Hydroxybenzyl Ketoprofen; 4-Hydroxybenzyl Ketoprofen Glucuronide; 4-Hydroxy Levamisole (M1); 4-Hydroxy Levamisole Glucuronide; 4-Hydroxymethamphetamine; 4-Hydroxymethamphetamine Glucuronide; 4-Hydroxypropanolol; 4-Hydroxypropranolol Glucuronide; 4-Hydroxytriazolam; 4-Hydroxy Triazolam Glucuronide; 4-Hydroxyvoriconazole; 4-Hydroxyvoriconazole Glucuronide; 4-OH-midazolam; 5-Hydroxy-Sulfapyridine; 5-Hydroxy-Sulfapyridine-O-Glucuronide; 5-hydroxy-fluvastatin; 5-hydroxy-fluvastatin-glucuronide; 6-beta-OH-gliclazide; 6-beta-OH-gliclazide-glucuronide; 6-hydroxy-fluvastatin; 6-hydroxy-fluvastatin-glucuronide; 7-Aminoclonazepam; 7-beta-OH-gliclazide; 7-beta-OH-gliclazide-glucuronide; 7-hydroxy-Efavirenz; 7-hydroxy-Efavirenz Glucuronide; 8,14-Dihydroxyefavirenz; 8,14-Dihydroxyefavirenz Glucuronide; 8-hydroxy-Efavirenz; 8-hydroxy-Efavirenz Glucuronide; chenodeoxycholate; N-Hydroxylated Phenacetin; N-Hydroxylated Phenacetin Glucuronide; R-6-Hydroxywarfarin; R-6-Hydroxywarfarin Glucuronate; R-7-Hydroxywarfarin; R-7-Hydroxy Warfarin Glucuronate; R-8-Hydroxywarfarin; R-8-Hydroxywarfarin Glucuronate; S-4-Hydroxywarfarin; S-4-Hydroxywarfarin Glucuronate; S-6-Hydroxywarfarin; S-6-Hydroxywarfarin Glucuronate; Acetate; Acetyl 4-Aminobenzoylglycine; Acetyl 4-Aminobenzoylglycine Glucuronide; Acetaldehyde; N-acetyl-D-glucosamine; acetaminophen/ paracetamol; Acetaminophen Glucuronide; Acetaminophen glucuronide; N-acetylneuraminate; (R)-Acetoin; Adenine; Adenosylcobalamin; L-alanine; L-alanyl-L-aspartate; L-alanyl-L-glutamine; L-alanyl-L-glutamate; L-alanylglycine; L-alanyl-L-histidine; L-alanyl-L-leucine; L-alanyl-L-threonine; 4-Hydroxyalprazolam; 4-Hydroxyalprazolam Glucuronide; Alpha-Hydroxyalprazolam; Alpha-Hydroxyalprazolam Glucuronide; Desmethylalfentanil (AM14); Desmethylalfentanil Glucuronide (AM14 Glucuronide); AM1c (cyclosporine); AM1c-glucuronide (cyclosporine); N-(4-Hydroxyphenyl)Propanamide (AM5); N-(4-Hydroxyphenyl)Propanamide Glucuronide (AM5 Glucuronide); Desmethylnoralfentanil (AM6); Desmethylnoralfentanil Glucuronide (AM6 Glucuronide); Amiodarone; Carboxylamiodarone (M12); Carboxylamiodarone Glucuronide (M19); Amiodarone Glucuronide (M16); 4-Aminobenzoylglycine; 4-Aminobenzoylglycine Glucuronide; Oxidation Product Of M3 M6; Amantadine M6 Glucuronide; 7-Amino Nitrozepam; L-arabinose; Arbutin; L-arginine; Arsenobetaine; L-asparagine; L-aspartate; atorvastatin-acid; atorvastatin-acyl-glucuronide / G2; atorvastatin-ether-glucuronide -G1; atorvastatin-lactone; atorvastatin-lactone-ether-glucuronide / G3; (Bis-(P-Hydroxyphenyl)-Pyridyl-2-Methane; Bis-(P-Hydroxy-Phenyl)-Pyridyl-2-Methane Glucuronide; BILR 355; BILR M10; BILR M12; BILR M14; BILR M15; BILR M16; BILR M7; Bosentan; Bosentan Glucuronide; Biotin; benzoate; Benzoic Acid Glucuronide; calcium(2+); S-carboxy ibuprofen; S-carboxy ibuprofen glucuronide; Carbamazepine; Carbamazepine Glucuronide; Cadmium; CD6168; CD6168 Glucuronide; cellobiose.

Boundary reactions, extracellular space, both ways: L-cysteinylglycine; Chloramphenicol; Chloramphenicol 3-Glucuronide; Choline; Cholate; Choline sulfate; Citrate; Chloride; Celecoxib; Carboxycelecoxib; Carboxycelecoxib Glucuronide; Celecoxib Glucuronide; Clopidogrel Carboxylic Acid; Clopidogrel Acyl-Beta-D-Glucuronide; Carbon dioxide; Co2+; L-Carnitine; cerivastatin-M1; cerivastatin-M23; crotonobetaine; Cu2+; cerivastatin-M1-glucuronide; cerivastatin-M23-glucuronide; L-cysteine; Clonazepam; Deaminated Amiodarone (M5); Deaminated Amiodarone Glucuronide (M14); Diclofenac; Diclofenac Acyl Glucuronide; deoxycholic acid; Di-N-Desethylamiodarone (DDEA); Di-N-Desethylamiodarone Glucuronide Conjugate (DDEA_Glc); Desmethylastemizole; Desmethylastemozole Glucuronide; Gemcitabine; 2,2-Difluorodeoxyuridine; glycochenodeoxycholate; 1,4-Dihydroxy-2-naphthoate; Diacetyl; Digoxin; Digoxin 16-Glucuronide; Deleobuvir; Deleobuvir Glucuronide; 5-O-Desmethyl Donepezil; 6-O-Desmethyldonepezil; Donepezil Metabolite M11; Donepezil Metabolite M12; Donepezil Metabolite M13; Donepezil Metabolite M14; Donepezil Metabolite M9; Etravarine Dihydroxylated (M4, M5, M6); Etravarine Dihydroxylated Glucuronide; Dihydroxyvoriconazole; Dihydroxyvoriconazole Glucuronide; 2-deoxy-D-ribose; Dextrorphan; Dextrorphan O-Glucuronide; Efavirenz; Efavirenz Glucuronide; Eltrombopag; Eltrombopag Glucuronide (M2); Eltrombopag M3 (Glucuronide Conjugate); Eltrombopag M4 (Glucuronide Conjugate); Estradiol c; 17beta-estradiol 3-glucosiduronic acid; Estriol c; 16-Glucuronide-estriol; Estrone cytosol; estrone 3-glucosiduronic acid; Ethanol; Ezetimibe; Ezetimibe Glucuronide; Fe2+; Fe3+; Ferrichrome; Folate; Formate; D-Fructose; fluvastatin; fluvstatin-glucuronide; des-isopropyl-dihydro-fluvastatin-tetranor; des-isopropyl-dihydro-fluvastatin-tetranor-glucuronide; D-Galactose; galactitol; D-Glucosamine; gamma-butyrobetaine; glycolaldehyde; glycocholate; glucuronide-conjugate of 3-methoxy-acetaminophen; D-glucose; D-glucuronate; L-glutamine; Galantamine; Galantamine Glucuronide; L-glutamate; Glycine; Glycyl-L-asparagine; Glycyl-L-aspartate; glycine betaine; Glycerol; Glycerol 3-phosphate; Gly-Cys; Glycyl-L-glutamine; Glycyl-L-glutamate; Glycylleucine; Glycyl-L-methionine; Glycylphenylalanine; Glycylproline; Glycyl-L-tyrosine; Gemfibrozil; Gemfibrozil 1-O-Beta-Glucuronide; Gemfibrozil M1 (4-Ring Hydroxylated Metabolite); Gemfibrozil M2 (Benzyl Alcohol Metabolite); Gemfibrozil M3 (Benzoic Acid Metabolite); M3 Glucuronide; M2 Glucuronide; M1 Glucuronide; glucuronide-thiomethyl-acetaminophen conjugate; proton; Water; Hydrogen sulfide; L-histidine; Hesperetin; Hesperetin 3,7-Diglucuronide; Hesperetin 3-O-Glucuronide (Aglycone Of Hesperidin); Hesperetin 3-O-Sulfate; Hesperetin 3-O-Glucuronide 7-Sulfate; Hesperetin 7-O-Glucuronide (Aglycone Of Hesperidin); Hesperetin 7-O-Sulfate; Hesperetin 7-O-Glucuronide 3-Sulfate; ibuprofen-S; ibuprofen acyl glucuronide; L-isoleucine; Indomethacin; Indomethacin Glucuronide; Indinavir; Indanyl Glucuronide M1; Isosorbide 5-Mononitrate; Isosorbide 5-Mononitrate 2-Beta-D-Glucuronide; potassium; Ketoprofen (2-(3-Benzoylphenyl)Propionic Acid); Ketoprofen Glucuronide; D-lactate; L-lactate; L-leucine; Losartan-E3174/ losartan-M6; Losartan; Losartan-N1-glucuronide; Losartan-M4 (glucuronide derivative); Losartan-N2-glucuronide / Losartan-M7.

Boundary reactions, extracellular space, both ways: L-lysine; Maltose; Maltohexaose; maltotriose; D-Mannose; Midazolam; Midazolam Glucuronide; Midazolam-Glucuronide; D-Methionine; L-methionine; L-methionyl-L-alanine; L-methionine-R-sulfoxide; L-Methionine Sulfoxide; magnesium; Misonidazole; Misonidazole Glucuronide; Mn2+; D-Mannitol; Menaquinone 7; Menaquinone 8; Morphine; Morphine 3-Glucuronide; Morphine 6-Glucuronide; Metronidazole; Metronidazole Beta-D-Glucuronide; Sodium; Nicotinate; Nitrosochloramphenicol; Ammonium; Nisoldipine (M5); Nisoldipine (M5) Glucuronide; Norverapamil; Norverapamil Glucuronide; Nitrazepam, Benzalin, Neozepam; O2; O-Desmethylepigalantamine; O-Desmethylepigalantamine Glucuronide; O-Desmethylgalantamine; O-Desmethylgalantamine Glucuronide; Etravarine Monohydroxylated (M1, M2, M3); Etravarine Monohydroxylated Glucuronide (M7); P-Hydroxyphenobarbital; Phenobarbital O-Glucuronide; Ornithine; L-phenylalanine; Protoheme; p-hydroxyphenylpropionic acid; 3-(3-Hydroxyphenyl)Propionate Glucuronide; Phenacetin Glucuronide; hydrogenphosphate; (R)-Pantothenate; L-proline; Probenecid; Probenecid Acyl Beta-D-Glucuronide; Prontosil; Prontosil Glucuronide; Propranolol; Propranolol Glucuronide; Paroxetine Mi; Paroxetine Mii; Paroxetine Mii Glucuronide; Paroxetine Mi Glucuronide; Putrescine; pitavastatin; pitavastatin-glucuronide; pullulan (n=1200 repeat units, alpha-1,4 and alph-1,6 bounds); pravastatin; pravastatin glucuronide; Ubiquinone-8; R406; Lactam N-Glucuronide Of R406; R529; Glucuronide R529; Regorafenib; regorafenib-N-ß-glucuronide; Repaglinide; Repaglinide Acyl-Beta-D-Glucuronide; D-ribose; Riboflavin; SKF 104557 (N-Despropyl Ropinirole); SKF 104557 Carbamyl Glucuronide; SKF 96990; SKF 96990 Glucuronide; Hydroxy Ropinirole; SKF 89124 Glucuronide; rosuvastatin; rosuvastatin-glucuronide; Salicin; Sb-611855 (Intermediate Of M3); Sb_Y (Intermediate Of M4); D-glucitol; SCH 488128; SCH 57871; SCH 57871 Glucuronide; L-serine; Nw 1689 (N-Dealkylated Safinamide); Nw 1689 Acyl Glucuronide; Sulfathiazole; Sulfathiazole Glucuronide; simvastatin-acyl-glucuronide; 2-Sulfamoylacetylphenol; 2-Sulfamoylacetylphenol Glucuronide; simvastatin dihydroxy acid form; SN-38; SN38 glucuronide; sulfate; Spermidine; Sulfinpyrazone; Sulfinpyrazone Glucuronide; Sulfinpyrazone Sulfone; Sulfinpyrazone Sulfone Glucuronide; Sitagliptin; Sitagliptin M3 (Ether Glucuronide Conjugate Of A Hydroxylated Derivative); Sitagliptin M4 (N-Carbomyl Glucuronide Conjugate); Succinate; Sucrose; N-(2-Methyl-3-Chlorophenyl)-Anthranilic Acid; Taurine; taurocholate; taurochenodeoxycholate; Taurodeoxycholic acid; Troglitazone; Troglitazone Glucuronide; Thiamin; L-threonine; thiomethyl-sulphoxide-conjugate-acetaminophen; Tolfenamic Acid; Tolfenamic Acid 1A; Tolfenamic Acid 1B; Tolfenamic Acid 1X; Tolfenamic Acid 2; Tolfenamic Acid 2A; Tolfenamic Acid 3; Tolfenamic Acid 4; N-(2-Hydroxymethyl-3-Chlorophenyl)-Anthranilic Acid; N-(2-Hydroxymethyl-3-Chloro-4-Hydroxyphenyl)-Anthranilic Acid; N-(2-Formyl-3-Chlorophenyl) Anthranilic Acid; N-(2-Methyl-3- Chloro-4-Hydroxyphenyl)-Anthranilic Acid; Tolfenamic Acid M4A; N-(2-Methyl-3-Chloro-5-Hydroxyphenyl)-Anthranilic Acid; Tolfenamic Acid M5A; Tolfenamic Acid M5B; N-(2-Carboxy-3-Chlorophenyl)-Anthranilic Acid; N-(2-Methyl-3-Chloro-4-Metoxyphenyl)-Anthranilic Acid; Telmisartan; Telmisartan Glucuronide; thiomethyl-conjugate-acetaminophen; Tolcapone; Tolcapone N-Acetyl Amino Metabolite; Tolcapone N-Acetyl Amino Glucuronide.

Boundary reactions, extracellular space, both ways: Tolcapone Amine Derivative; Tolcapone Amine Glucuronide; Tolcapone 3-Beta-D-Glucuronide; Tempol 1-O-Glucuronide And 4-O-Glucoside; Tempol 4-O-Glucoside; Tempol 4-O-Glucuronide; Tempol Hydroxylamine; Trehalose; L-tryptophan; thiomethyl-sulphoxide-acetaminophen-glucuronide; L-tyrosine; uracil; Urea; L-valine; Xanthine; Zinc.